Pathway: Metabolic pathways - Shigella sp. PAMC 28760 (part 2 of 10)
KEGG pathway shq01100
Organism: Shigella sp. PAMC 28760 (Prokaryotes > Bacteria > Enterobacteria > Shigella)
Genes are placed on KEGG's reference pathway by orthology. The organism may not use every step.

De novo purine biosynthesis, PRPP + glutamine => IMP (module M00048, complete in this genome)
9. 1-(5'-Phosphoribosyl)-5-amino-4-(N-succinocarboxamide)-imidazole <=> 1-(5'-Phosphoribosyl)-5-amino-4-imidazolecarboxamide. 1-(5'-Phosphoribosyl)-5-amino-4-(N-succinocarboxamide)-imidazole <=> Fumarate + 1-(5'-Phosphoribosyl)-5-amino-4-imidazolecarboxamide (R04559, EC 4.3.2.2). Catalysed by adenylosuccinate lyase: A0259_09810.
10. 1-(5'-Phosphoribosyl)-5-amino-4-imidazolecarboxamide <=> 1-(5'-Phosphoribosyl)-5-formamido-4-imidazolecarboxamide. 10-Formyltetrahydrofolate + 1-(5'-Phosphoribosyl)-5-amino-4-imidazolecarboxamide <=> Tetrahydrofolate + 1-(5'-Phosphoribosyl)-5-formamido-4-imidazolecarboxamide (R04560, EC 2.1.2.3). Catalysed by phosphoribosylaminoimidazolecarboxamide formyltransferase / IMP cyclohydrolase: purH (A0259_01620).
11. 1-(5'-Phosphoribosyl)-5-formamido-4-imidazolecarboxamide <=> IMP. IMP + H2O <=> 1-(5'-Phosphoribosyl)-5-formamido-4-imidazolecarboxamide (R01127, EC 3.5.4.10). Catalysed by phosphoribosylaminoimidazolecarboxamide formyltransferase / IMP cyclohydrolase: purH.

Valine/isoleucine biosynthesis, pyruvate => valine / 2-oxobutanoate => isoleucine (module M00019, complete in this genome)
1. Pyruvate <=> (S)-2-Acetolactate. (S)-2-Acetolactate + CO2 <=> 2 Pyruvate (R00226, EC 2.2.1.6). Catalysed by acetolactate synthase I/II/III large subunit: A0259_00295, A0259_04220, A0259_22330; acetolactate synthase I/III small subunit: ilvH (A0259_04225), A0259_22325; acetolactate synthase II small subunit: ilvM (A0259_00300).
2. (S)-2-Acetolactate <=> 3-Hydroxy-3-methyl-2-oxobutanoic acid (R05071, EC 1.1.1.86). Catalysed by ketol-acid reductoisomerase: A0259_00325.
3. 3-Hydroxy-3-methyl-2-oxobutanoic acid => (R)-2,3-Dihydroxy-3-methylbutanoate. (R)-2,3-Dihydroxy-3-methylbutanoate + NADP+ <=> 3-Hydroxy-3-methyl-2-oxobutanoic acid + NADPH + H+ (R04440, EC 1.1.1.86). Catalysed by ketol-acid reductoisomerase: A0259_00325.
  Alternative to steps 2-3: (S)-2-Acetolactate => (R)-2,3-Dihydroxy-3-methylbutanoate. (R)-2,3-Dihydroxy-3-methylbutanoate + NADP+ <=> (S)-2-Acetolactate + NADPH + H+ (R04439, EC 1.1.1.86). Catalysed by ketol-acid reductoisomerase: A0259_00325.
4. (R)-2,3-Dihydroxy-3-methylbutanoate <=> 3-Methyl-2-oxobutanoic acid. (R)-2,3-Dihydroxy-3-methylbutanoate <=> 3-Methyl-2-oxobutanoic acid + H2O (R04441, EC 4.2.1.9). Catalysed by dihydroxy-acid dehydratase: A0259_00310.
5. 3-Methyl-2-oxobutanoic acid <=> L-Valine. L-Valine + 2-Oxoglutarate <=> 3-Methyl-2-oxobutanoic acid + L-Glutamate (R01214, EC 2.6.1.42). Catalysed by branched-chain amino acid aminotransferase: A0259_00305.
6. New starting compound: 2-Oxobutanoate <=> (S)-2-Aceto-2-hydroxybutanoate. Pyruvate + 2-Oxobutanoate <=> (S)-2-Aceto-2-hydroxybutanoate + CO2 (R08648, EC 2.2.1.6). Catalysed by acetolactate synthase I/II/III large subunit: A0259_00295, A0259_04220, A0259_22330; acetolactate synthase I/III small subunit: ilvH, A0259_22325; acetolactate synthase II small subunit: ilvM.
7. (S)-2-Aceto-2-hydroxybutanoate <=> (R)-3-Hydroxy-3-methyl-2-oxopentanoate (R05069, EC 1.1.1.86). Catalysed by ketol-acid reductoisomerase: A0259_00325.
8. (R)-3-Hydroxy-3-methyl-2-oxopentanoate => (R)-2,3-Dihydroxy-3-methylpentanoate. (R)-2,3-Dihydroxy-3-methylpentanoate + NADP+ <=> (R)-3-Hydroxy-3-methyl-2-oxopentanoate + NADPH + H+ (R05068, EC 1.1.1.86). Catalysed by ketol-acid reductoisomerase: A0259_00325.
9. (R)-2,3-Dihydroxy-3-methylpentanoate <=> (S)-3-Methyl-2-oxopentanoic acid. (R)-2,3-Dihydroxy-3-methylpentanoate <=> (S)-3-Methyl-2-oxopentanoic acid + H2O (R05070, EC 4.2.1.9). Catalysed by dihydroxy-acid dehydratase: A0259_00310.
10. (S)-3-Methyl-2-oxopentanoic acid <=> L-Isoleucine. L-Isoleucine + 2-Oxoglutarate <=> (S)-3-Methyl-2-oxopentanoic acid + L-Glutamate (R02199, EC 2.6.1.42). Catalysed by branched-chain amino acid aminotransferase: A0259_00305.

Heme biosynthesis, plants and bacteria, glutamate => heme (module M00121, complete in this genome)
1. L-Glutamate <=> L-Glutamyl-tRNA(Glu). tRNA(Glu) + L-Glutamate + ATP <=> L-Glutamyl-tRNA(Glu) + Diphosphate + AMP (R05578, EC 6.1.1.17). Catalysed by glutamyl-tRNA synthetase: gltX (A0259_15750).
2. L-Glutamyl-tRNA(Glu) <=> (S)-4-Amino-5-oxopentanoate. L-Glutamyl-tRNA(Glu) + NADPH + H+ <=> (S)-4-Amino-5-oxopentanoate + tRNA(Glu) + NADP+ (R04109, EC 1.2.1.70). Catalysed by glutamyl-tRNA reductase: hemA (A0259_10115).
3. (S)-4-Amino-5-oxopentanoate <=> 5-Aminolevulinate. 5-Aminolevulinate <=> (S)-4-Amino-5-oxopentanoate (R02272, EC 5.4.3.8). Catalysed by glutamate-1-semialdehyde 2,1-aminomutase: A0259_04620.
4. 5-Aminolevulinate <=> Porphobilinogen. 2 5-Aminolevulinate <=> Porphobilinogen + 2 H2O (R00036, EC 4.2.1.24). Catalysed by porphobilinogen synthase: A0259_05490.
5. Porphobilinogen <=> Hydroxymethylbilane. 4 Porphobilinogen + H2O <=> Hydroxymethylbilane + 4 Ammonia (R00084, EC 2.5.1.61). Catalysed by hydroxymethylbilane synthase: hemC (A0259_00485).
6. Hydroxymethylbilane <=> Uroporphyrinogen III. Hydroxymethylbilane <=> Uroporphyrinogen III + H2O (R03165, EC 4.2.1.75). Catalysed by uroporphyrinogen-III synthase: hemD (A0259_00480).
7. Uroporphyrinogen III <=> Coproporphyrinogen III. Uroporphyrinogen III <=> Coproporphyrinogen III + 4 CO2 (R03197, EC 4.1.1.37). Catalysed by uroporphyrinogen decarboxylase: hemE (A0259_01575).
8. Coproporphyrinogen III <=> Protoporphyrinogen IX. Coproporphyrinogen III + Oxygen <=> Protoporphyrinogen IX + 2 CO2 + 2 H2O (R03220, EC 1.3.3.3). Catalysed by coproporphyrinogen III oxidase: A0259_15920. Alternatively: Coproporphyrinogen III + 2 S-Adenosyl-L-methionine <=> Protoporphyrinogen IX + 2 CO2 + 2 L-Methionine + 2 5'-Deoxyadenosine (R06895, EC 1.3.98.3). Catalysed by oxygen-independent coproporphyrinogen III oxidase: A0259_00880.
9. Protoporphyrinogen IX <=> Protoporphyrin. Protoporphyrinogen IX + 3 Quinone <=> Protoporphyrin + 3 Hydroquinone (R09489, EC 1.3.5.3). Catalysed by menaquinone-dependent protoporphyrinogen oxidase: hemG (A0259_00795).
10. Protoporphyrin <=> Heme. Protoporphyrin + Fe2+ <=> Heme + 2 H+ (R00310, EC 4.98.1.1). Catalysed by protoporphyrin/coproporphyrin ferrochelatase: A0259_06050.

Histidine biosynthesis, PRPP => histidine (module M00026, complete in this genome)
1. 5-Phospho-alpha-D-ribose 1-diphosphate <=> 1-(5-Phospho-D-ribosyl)-ATP. 1-(5-Phospho-D-ribosyl)-ATP + Diphosphate <=> ATP + 5-Phospho-alpha-D-ribose 1-diphosphate (R01071, EC 2.4.2.17). Catalysed by ATP phosphoribosyltransferase: hisG (A0259_13915).
2. 1-(5-Phospho-D-ribosyl)-ATP <=> Phosphoribosyl-AMP. 1-(5-Phospho-D-ribosyl)-ATP + H2O <=> Phosphoribosyl-AMP + Diphosphate (R04035, EC 3.6.1.31). Catalysed by phosphoribosyl-AMP cyclohydrolase / phosphoribosyl-ATP pyrophosphohydrolase: A0259_13950.
3. Phosphoribosyl-AMP <=> 5-(5-Phospho-D-ribosylaminoformimino)-1-(5-phosphoribosyl)-imidazole-4-carboxamide. Phosphoribosyl-AMP + H2O <=> 5-(5-Phospho-D-ribosylaminoformimino)-1-(5-phosphoribosyl)-imidazole-4-carboxamide (R04037, EC 3.5.4.19). Catalysed by phosphoribosyl-AMP cyclohydrolase / phosphoribosyl-ATP pyrophosphohydrolase: A0259_13950.
4. 5-(5-Phospho-D-ribosylaminoformimino)-1-(5-phosphoribosyl)-imidazole-4-carboxamide <=> N-(5'-Phospho-D-1'-ribulosylformimino)-5-amino-1-(5''-phospho-D-ribosyl)-4-imidazolecarboxamide (R04640, EC 5.3.1.16). Catalysed by phosphoribosylformimino-5-aminoimidazole carboxamide ribotide isomerase: A0259_13940.
5. N-(5'-Phospho-D-1'-ribulosylformimino)-5-amino-1-(5''-phospho-D-ribosyl)-4-imidazolecarboxamide <=> D-erythro-1-(Imidazol-4-yl)glycerol 3-phosphate. N-(5'-Phospho-D-1'-ribulosylformimino)-5-amino-1-(5''-phospho-D-ribosyl)-4-imidazolecarboxamide + L-Glutamine <=> D-erythro-1-(Imidazol-4-yl)glycerol 3-phosphate + 1-(5'-Phosphoribosyl)-5-amino-4-imidazolecarboxamide + L-Glutamate (R04558, EC 4.3.2.10). Catalysed by imidazole glycerol-phosphate synthase subunit HisF: A0259_13945; imidazole glycerol-phosphate synthase subunit HisH: hisH (A0259_13935).
6. D-erythro-1-(Imidazol-4-yl)glycerol 3-phosphate <=> 3-(Imidazol-4-yl)-2-oxopropyl phosphate. D-erythro-1-(Imidazol-4-yl)glycerol 3-phosphate <=> 3-(Imidazol-4-yl)-2-oxopropyl phosphate + H2O (R03457, EC 4.2.1.19). Catalysed by imidazoleglycerol-phosphate dehydratase / histidinol-phosphatase: A0259_13930.
7. 3-(Imidazol-4-yl)-2-oxopropyl phosphate <=> L-Histidinol phosphate. L-Histidinol phosphate + 2-Oxoglutarate <=> 3-(Imidazol-4-yl)-2-oxopropyl phosphate + L-Glutamate (R03243, EC 2.6.1.9). Catalysed by histidinol-phosphate aminotransferase: A0259_13925.
8. L-Histidinol phosphate <=> L-Histidinol. L-Histidinol phosphate + H2O <=> L-Histidinol + Orthophosphate (R03013, EC 3.1.3.15). Catalysed by imidazoleglycerol-phosphate dehydratase / histidinol-phosphatase: A0259_13930.
9. L-Histidinol <=> L-Histidinal. L-Histidinol + NAD+ <=> L-Histidinal + NADH + H+ (R03012, EC 1.1.1.23). Catalysed by histidinol dehydrogenase: hisD (A0259_13920).
10. L-Histidinal <=> L-Histidine. L-Histidinal + H2O + NAD+ <=> L-Histidine + NADH + H+ (R01163, EC 1.1.1.23). Catalysed by histidinol dehydrogenase: hisD.

KDO2-lipid A biosynthesis, Raetz pathway, LpxL-LpxM type (module M00060, complete in this genome)
1. UDP-N-acetyl-alpha-D-glucosamine <=> UDP-3-O-(3-hydroxytetradecanoyl)-N-acetylglucosamine. (3R)-3-Hydroxytetradecanoyl-[acyl-carrier protein] + UDP-N-acetyl-alpha-D-glucosamine <=> Acyl-carrier protein + UDP-3-O-(3-hydroxytetradecanoyl)-N-acetylglucosamine (R04567, EC 2.3.1.129). Catalysed by UDP-N-acetylglucosamine acyltransferase: A0259_04750.
2. UDP-3-O-(3-hydroxytetradecanoyl)-N-acetylglucosamine <=> UDP-3-O-(3-hydroxytetradecanoyl)-D-glucosamine. UDP-3-O-(3-hydroxytetradecanoyl)-N-acetylglucosamine + H2O <=> UDP-3-O-(3-hydroxytetradecanoyl)-D-glucosamine + Acetate (R04587, EC 3.5.1.108). Catalysed by UDP-3-O-[3-hydroxymyristoyl] N-acetylglucosamine deacetylase: lpxC (A0259_04315).
3. UDP-3-O-(3-hydroxytetradecanoyl)-D-glucosamine <=> UDP-2,3-bis(3-hydroxytetradecanoyl)glucosamine. UDP-3-O-(3-hydroxytetradecanoyl)-D-glucosamine + (3R)-3-Hydroxytetradecanoyl-[acyl-carrier protein] <=> UDP-2,3-bis(3-hydroxytetradecanoyl)glucosamine + Acyl-carrier protein (R04550, EC 2.3.1.191). Catalysed by UDP-3-O-[3-hydroxymyristoyl] glucosamine N-acyltransferase: lpxD (A0259_04740).
4. UDP-2,3-bis(3-hydroxytetradecanoyl)glucosamine <=> Lipid X. UDP-2,3-bis(3-hydroxytetradecanoyl)glucosamine + H2O <=> UMP + Lipid X (R04549, EC 3.6.1.54). Catalysed by UDP-2,3-diacylglucosamine hydrolase: A0259_06285.
5. UDP-2,3-bis(3-hydroxytetradecanoyl)glucosamine + Lipid X <=> Lipid A disaccharide. UDP-2,3-bis(3-hydroxytetradecanoyl)glucosamine + Lipid X <=> UDP + Lipid A disaccharide (R04606, EC 2.4.1.182). Catalysed by lipid-A-disaccharide synthase: lpxB (A0259_04755).
6. Lipid A disaccharide <=> 2,3,2'3'-Tetrakis(3-hydroxytetradecanoyl)-D-glucosaminyl-1,6-beta-D-glucosamine 1,4'-bisphosphate. ATP + Lipid A disaccharide <=> ADP + 2,3,2'3'-Tetrakis(3-hydroxytetradecanoyl)-D-glucosaminyl-1,6-beta-D-glucosamine 1,4'-bisphosphate (R04657, EC 2.7.1.130). Catalysed by tetraacyldisaccharide 4'-kinase: lpxK (A0259_08680).
7. 2,3,2'3'-Tetrakis(3-hydroxytetradecanoyl)-D-glucosaminyl-1,6-beta-D-glucosamine 1,4'-bisphosphate <=> 3-Deoxy-D-manno-octulosonyl-lipid IV(A). 2,3,2'3'-Tetrakis(3-hydroxytetradecanoyl)-D-glucosaminyl-1,6-beta-D-glucosamine 1,4'-bisphosphate + CMP-3-deoxy-D-manno-octulosonate <=> 3-Deoxy-D-manno-octulosonyl-lipid IV(A) + CMP (R04658, EC 2.4.99.12). Catalysed by 3-deoxy-D-manno-octulosonic-acid transferase: A0259_22030.
8. 3-Deoxy-D-manno-octulosonyl-lipid IV(A) <=> KDO2-lipid IVA. 3-Deoxy-D-manno-octulosonyl-lipid IV(A) + CMP-3-deoxy-D-manno-octulosonate <=> KDO2-lipid IVA + CMP (R05074, EC 2.4.99.13). Catalysed by 3-deoxy-D-manno-octulosonic-acid transferase: A0259_22030.
9. KDO2-lipid IVA <=> Lauroyl-KDO2-lipid IV(A). Dodecanoyl-[acyl-carrier protein] + KDO2-lipid IVA <=> Lauroyl-KDO2-lipid IV(A) + Acyl-carrier protein (R05146, EC 2.3.1.241). Catalysed by Kdo2-lipid IVA lauroyltransferase/acyltransferase: A0259_09410.
10. Lauroyl-KDO2-lipid IV(A) <=> KDO2-lipid A. Tetradecanoyl-[acp] + Lauroyl-KDO2-lipid IV(A) <=> KDO2-lipid A + Acyl-carrier protein (R05075, EC 2.3.1.243). Catalysed by lauroyl-Kdo2-lipid IVA myristoyltransferase: A0259_13400.

Glycolysis (Embden-Meyerhof pathway), glucose => pyruvate (module M00001, complete in this genome)
1. alpha-D-Glucose <=> alpha-D-Glucose 6-phosphate. ATP + alpha-D-Glucose <=> ADP + alpha-D-Glucose 6-phosphate (R01786, EC 2.7.1.2). Catalysed by glucokinase: glk (A0259_15695).
2. alpha-D-Glucose 6-phosphate <=> D-Fructose 6-phosphate (R13199, EC 5.3.1.9). Catalysed by glucose-6-phosphate isomerase: pgi (A0259_01715).
3. D-Fructose 6-phosphate <=> D-Fructose 1,6-bisphosphate. ATP + D-Fructose 6-phosphate <=> ADP + D-Fructose 1,6-bisphosphate (R00756, EC 2.7.1.11). Catalysed by 6-phosphofructokinase 1: A0259_01155; 6-phosphofructokinase 2: A0259_12670.
4. D-Fructose 1,6-bisphosphate <=> Glycerone phosphate + D-Glyceraldehyde 3-phosphate (R01068, EC 4.1.2.13). Catalysed by fructose-bisphosphate aldolase, class II: A0259_18190; fructose-bisphosphate aldolase, class I: A0259_14305.
5. Glycerone phosphate <=> D-Glyceraldehyde 3-phosphate. D-Glyceraldehyde 3-phosphate <=> Glycerone phosphate (R01015, EC 5.3.1.1). Catalysed by triosephosphate isomerase (TIM): A0259_01170.
6. D-Glyceraldehyde 3-phosphate <=> 3-Phospho-D-glyceroyl phosphate. D-Glyceraldehyde 3-phosphate + Orthophosphate + NAD+ <=> 3-Phospho-D-glyceroyl phosphate + NADH + H+ (R01061, EC 1.2.1.12). Catalysed by glyceraldehyde 3-phosphate dehydrogenase (phosphorylating): A0259_11110, A0259_12965.
7. 3-Phospho-D-glyceroyl phosphate <=> 3-Phospho-D-glycerate. ATP + 3-Phospho-D-glycerate <=> ADP + 3-Phospho-D-glyceroyl phosphate (R01512, EC 2.7.2.3). Catalysed by phosphoglycerate kinase: A0259_18195.
8. 3-Phospho-D-glycerate <=> 2-Phospho-D-glycerate. 2-Phospho-D-glycerate <=> 3-Phospho-D-glycerate (R01518, EC 5.4.2.11, 5.4.2.12). Catalysed by 2,3-bisphosphoglycerate-dependent phosphoglycerate mutase: gpmA (A0259_07510); 2,3-bisphosphoglycerate-independent phosphoglycerate mutase: A0259_21930; 2,3-bisphosphoglycerate-dependent phosphoglycerate mutase: A0259_03775.
9. 2-Phospho-D-glycerate <=> Phosphoenolpyruvate. 2-Phospho-D-glycerate <=> Phosphoenolpyruvate + H2O (R00658, EC 4.2.1.11). Catalysed by enolase 1/2/3: eno (A0259_17465).
10. Phosphoenolpyruvate <=> Pyruvate. ATP + Pyruvate <=> ADP + Phosphoenolpyruvate (R00200, EC 2.7.1.40). Catalysed by pyruvate kinase: A0259_12420, A0259_13395.

Lysine biosynthesis, succinyl-DAP pathway, aspartate => lysine (module M00016, complete in this genome)
1. L-Aspartate <=> 4-Phospho-L-aspartate. ATP + L-Aspartate <=> ADP + 4-Phospho-L-aspartate (R00480, EC 2.7.2.4). Catalysed by aspartate kinase: A0259_01710; bifunctional aspartokinase / homoserine dehydrogenase 1: thrA (A0259_03825); bifunctional aspartokinase / homoserine dehydrogenase 2: metL (A0259_01280).
2. 4-Phospho-L-aspartate <=> L-Aspartate 4-semialdehyde. L-Aspartate 4-semialdehyde + Orthophosphate + NADP+ <=> 4-Phospho-L-aspartate + NADPH + H+ (R02291, EC 1.2.1.11). Catalysed by aspartate-semialdehyde dehydrogenase: A0259_20930.
3. L-Aspartate 4-semialdehyde <=> (2S,4S)-4-Hydroxy-2,3,4,5-tetrahydrodipicolinate. L-Aspartate 4-semialdehyde + Pyruvate <=> (2S,4S)-4-Hydroxy-2,3,4,5-tetrahydrodipicolinate + H2O (R10147, EC 4.3.3.7). Catalysed by 4-hydroxy-tetrahydrodipicolinate synthase: A0259_16100.
4. (2S,4S)-4-Hydroxy-2,3,4,5-tetrahydrodipicolinate <=> 2,3,4,5-Tetrahydrodipicolinate. 2,3,4,5-Tetrahydrodipicolinate + NAD+ + H2O <=> (2S,4S)-4-Hydroxy-2,3,4,5-tetrahydrodipicolinate + NADH + H+ (R04198, EC 1.17.1.8). Catalysed by 4-hydroxy-tetrahydrodipicolinate reductase: A0259_03980. Alternatively: 2,3,4,5-Tetrahydrodipicolinate + NADP+ + H2O <=> (2S,4S)-4-Hydroxy-2,3,4,5-tetrahydrodipicolinate + NADPH + H+ (R04199, EC 1.17.1.8). Catalysed by 4-hydroxy-tetrahydrodipicolinate reductase: A0259_03980.
5. 2,3,4,5-Tetrahydrodipicolinate <=> N-Succinyl-2-L-amino-6-oxoheptanedioate. Succinyl-CoA + 2,3,4,5-Tetrahydrodipicolinate + H2O <=> CoA + N-Succinyl-2-L-amino-6-oxoheptanedioate (R04365, EC 2.3.1.117). Catalysed by 2,3,4,5-tetrahydropyridine-2,6-dicarboxylate N-succinyltransferase: dapD (A0259_04675).
6. N-Succinyl-2-L-amino-6-oxoheptanedioate <=> N-Succinyl-LL-2,6-diaminoheptanedioate. N-Succinyl-LL-2,6-diaminoheptanedioate + 2-Oxoglutarate <=> N-Succinyl-2-L-amino-6-oxoheptanedioate + L-Glutamate (R04475, EC 2.6.1.17). Catalysed by acetylornithine/N-succinyldiaminopimelate aminotransferase: argD (A0259_20545).
7. N-Succinyl-LL-2,6-diaminoheptanedioate <=> LL-2,6-Diaminoheptanedioate. N-Succinyl-LL-2,6-diaminoheptanedioate + H2O <=> Succinate + LL-2,6-Diaminoheptanedioate (R02734, EC 3.5.1.18). Catalysed by succinyl-diaminopimelate desuccinylase: A0259_16060.
8. LL-2,6-Diaminoheptanedioate <=> meso-2,6-Diaminoheptanedioate (R02735, EC 5.1.1.7). Catalysed by diaminopimelate epimerase: dapF (A0259_00505).
9. meso-2,6-Diaminoheptanedioate <=> L-Lysine. meso-2,6-Diaminoheptanedioate <=> L-Lysine + CO2 (R00451, EC 4.1.1.20). Catalysed by diaminopimelate decarboxylase: A0259_17805.

Methionine biosynthesis, aspartate => homoserine => methionine (module M00017, complete in this genome)
1. L-Aspartate <=> 4-Phospho-L-aspartate. Reaction R00480 (A0259_01710, thrA, metL), as in step 1 of module M00016.
2. 4-Phospho-L-aspartate <=> L-Aspartate 4-semialdehyde. Reaction R02291 (A0259_20930), as in step 2 of module M00016.
3. L-Aspartate 4-semialdehyde <=> L-Homoserine. L-Homoserine + NAD+ <=> L-Aspartate 4-semialdehyde + NADH + H+ (R01773, EC 1.1.1.3). Catalysed by bifunctional aspartokinase / homoserine dehydrogenase 1: thrA; bifunctional aspartokinase / homoserine dehydrogenase 2: metL. Alternatively: L-Homoserine + NADP+ <=> L-Aspartate 4-semialdehyde + NADPH + H+ (R01775, EC 1.1.1.3). Catalysed by bifunctional aspartokinase / homoserine dehydrogenase 1: thrA; bifunctional aspartokinase / homoserine dehydrogenase 2: metL.
4. L-Homoserine <=> O-Succinyl-L-homoserine. Succinyl-CoA + L-Homoserine <=> CoA + O-Succinyl-L-homoserine (R01777, EC 2.3.1.46). Catalysed by homoserine O-succinyltransferase/O-acetyltransferase: A0259_01655.
5. O-Succinyl-L-homoserine <=> L-Cystathionine. O-Succinyl-L-homoserine + L-Cysteine <=> L-Cystathionine + Succinate (R03260, EC 2.5.1.48). Catalysed by cystathionine gamma-synthase: A0259_01275.
6. From the product of step 3: L-Homoserine <=> O-Phospho-L-homoserine. ATP + L-Homoserine <=> ADP + O-Phospho-L-homoserine (R01771, EC 2.7.1.39). Catalysed by homoserine kinase: A0259_03830.
7. O-Phospho-L-homoserine <=> L-Cystathionine. Reaction R13363. No gene is listed for this step.
8. L-Cystathionine <=> L-Homocysteine. L-Cystathionine + H2O <=> L-Homocysteine + Ammonia + Pyruvate (R01286, EC 4.4.1.13). Catalysed by cysteine-S-conjugate beta-lyase: A0259_18775; cysteine-S-conjugate beta-lyase: A0259_12135.
9. L-Homocysteine <=> L-Methionine. 5-Methyltetrahydrofolate + L-Homocysteine <=> Tetrahydrofolate + L-Methionine (R00946, EC 2.1.1.13). Catalysed by 5-methyltetrahydrofolate--homocysteine methyltransferase: metH (A0259_01685). Alternatively: 5-Methyltetrahydropteroyltri-L-glutamate + L-Homocysteine <=> Tetrahydropteroyltri-L-glutamate + L-Methionine (R04405, EC 2.1.1.14). Catalysed by 5-methyltetrahydropteroyltriglutamate--homocysteine methyltransferase: A0259_00625.

Pimeloyl-ACP biosynthesis, BioC-BioH pathway, malonyl-ACP => pimeloyl-ACP (module M00572, complete in this genome)
1. Malonyl-[acyl-carrier protein] <=> Malonyl-[acp] methyl ester. S-Adenosyl-L-methionine + Malonyl-[acyl-carrier protein] <=> S-Adenosyl-L-homocysteine + Malonyl-[acp] methyl ester (R09543, EC 2.1.1.197). Catalysed by malonyl-CoA O-methyltransferase: A0259_07835.
2. Malonyl-[acp] methyl ester <=> 3-Ketoglutaryl-[acp] methyl ester. Malonyl-[acp] methyl ester + Malonyl-[acyl-carrier protein] <=> 3-Ketoglutaryl-[acp] methyl ester + CO2 + Acyl-carrier protein (R10115, EC 2.3.1.179, 2.3.1.41). Catalysed by 3-oxoacyl-[acyl-carrier-protein] synthase I: A0259_15435; 3-oxoacyl-[acyl-carrier-protein] synthase II: A0259_09615.
3. 3-Ketoglutaryl-[acp] methyl ester <=> 3-Hydroxyglutaryl-[acp] methyl ester. 3-Ketoglutaryl-[acp] methyl ester + NADPH + H+ <=> 3-Hydroxyglutaryl-[acp] methyl ester + NADP+ (R10116, EC 1.1.1.100). Catalysed by 3-oxoacyl-[acyl-carrier protein] reductase: A0259_02690, fabG.
4. 3-Hydroxyglutaryl-[acp] methyl ester <=> Enoylglutaryl-[acp] methyl ester. 3-Hydroxyglutaryl-[acp] methyl ester <=> Enoylglutaryl-[acp] methyl ester + H2O (R10117, EC 4.2.1.59). Catalysed by 3-hydroxyacyl-[acyl-carrier-protein] dehydratase: A0259_04745.
5. Enoylglutaryl-[acp] methyl ester <=> Glutaryl-[acp] methyl ester. Enoylglutaryl-[acp] methyl ester + NADPH + H+ <=> Glutaryl-[acp] methyl ester + NADP+ (R10118, EC 1.3.1.10). Catalysed by enoyl-[acyl-carrier protein] reductase I: A0259_10560.
6. Glutaryl-[acp] methyl ester <=> 3-Ketopimeloyl-[acp] methyl ester. Glutaryl-[acp] methyl ester + Malonyl-[acyl-carrier protein] <=> 3-Ketopimeloyl-[acp] methyl ester + CO2 + Acyl-carrier protein (R10119, EC 2.3.1.179, 2.3.1.41). Catalysed by 3-oxoacyl-[acyl-carrier-protein] synthase I: A0259_15435; 3-oxoacyl-[acyl-carrier-protein] synthase II: A0259_09615.
7. 3-Ketopimeloyl-[acp] methyl ester <=> 3-Hydroxypimeloyl-[acp] methyl ester. 3-Ketopimeloyl-[acp] methyl ester + NADPH + H+ <=> 3-Hydroxypimeloyl-[acp] methyl ester + NADP+ (R10120, EC 1.1.1.100). Catalysed by 3-oxoacyl-[acyl-carrier protein] reductase: A0259_02690, fabG.
8. 3-Hydroxypimeloyl-[acp] methyl ester <=> Enoylpimeloyl-[acp] methyl ester. 3-Hydroxypimeloyl-[acp] methyl ester <=> Enoylpimeloyl-[acp] methyl ester + H2O (R10121, EC 4.2.1.59). Catalysed by 3-hydroxyacyl-[acyl-carrier-protein] dehydratase: A0259_04745.
9. Enoylpimeloyl-[acp] methyl ester <=> Pimeloyl-[acyl-carrier protein] methyl ester. Enoylpimeloyl-[acp] methyl ester + NADPH + H+ <=> Pimeloyl-[acyl-carrier protein] methyl ester + NADP+ (R10122, EC 1.3.1.10). Catalysed by enoyl-[acyl-carrier protein] reductase I: A0259_10560.
10. Pimeloyl-[acyl-carrier protein] methyl ester <=> Pimeloyl-[acyl-carrier protein]. Pimeloyl-[acyl-carrier protein] methyl ester + H2O <=> Pimeloyl-[acyl-carrier protein] + Methanol (R09725, EC 3.1.1.85). Catalysed by pimeloyl-[acyl-carrier protein] methyl ester esterase: A0259_20820.

Riboflavin biosynthesis, plants and bacteria, GTP => riboflavin/FMN/FAD (module M00125, complete in this genome)
1. GTP <=> 2,5-Diamino-6-(5-phospho-D-ribosylamino)pyrimidin-4(3H)-one. GTP + 4 H2O <=> Formate + 2,5-Diamino-6-(5-phospho-D-ribosylamino)pyrimidin-4(3H)-one + 2 Orthophosphate (R00425, EC 3.5.4.25). Catalysed by GTP cyclohydrolase II: ribA (A0259_10495).
2. 2,5-Diamino-6-(5-phospho-D-ribosylamino)pyrimidin-4(3H)-one <=> 5-Amino-6-(5'-phosphoribosylamino)uracil. 2,5-Diamino-6-(5-phospho-D-ribosylamino)pyrimidin-4(3H)-one + H2O <=> 5-Amino-6-(5'-phosphoribosylamino)uracil + Ammonia (R03459, EC 3.5.4.26). Catalysed by diaminohydroxyphosphoribosylaminopyrimidine deaminase / 5-amino-6-(5-phosphoribosylamino)uracil reductase: ribD (A0259_05715).
3. 5-Amino-6-(5'-phosphoribosylamino)uracil <=> 5-Amino-6-(5'-phospho-D-ribitylamino)uracil. 5-Amino-6-(5'-phospho-D-ribitylamino)uracil + NADP+ <=> 5-Amino-6-(5'-phosphoribosylamino)uracil + NADPH + H+ (R03458, EC 1.1.1.193). Catalysed by diaminohydroxyphosphoribosylaminopyrimidine deaminase / 5-amino-6-(5-phosphoribosylamino)uracil reductase: ribD.
4. 5-Amino-6-(5'-phospho-D-ribitylamino)uracil <=> 5-Amino-6-(1-D-ribitylamino)uracil. 5-Amino-6-(5'-phospho-D-ribitylamino)uracil + H2O <=> 5-Amino-6-(1-D-ribitylamino)uracil + Orthophosphate (R07280, EC 3.1.3.104). Catalysed by FMN hydrolase / 5-amino-6-(5-phospho-D-ribitylamino)uracil phosphatase: A0259_08175; FMN hydrolase / 5-amino-6-(5-phospho-D-ribitylamino)uracil phosphatase: A0259_00520.
5. New starting compound: D-Ribulose 5-phosphate <=> L-3,4-Dihydroxybutan-2-one 4-phosphate. D-Ribulose 5-phosphate <=> L-3,4-Dihydroxybutan-2-one 4-phosphate + Formate (R07281, EC 4.1.99.12). Catalysed by 3,4-dihydroxy 2-butanone 4-phosphate synthase: ribB (A0259_18945).
6. 5-Amino-6-(1-D-ribitylamino)uracil + L-3,4-Dihydroxybutan-2-one 4-phosphate <=> 6,7-Dimethyl-8-(D-ribityl)lumazine. 5-Amino-6-(1-D-ribitylamino)uracil + L-3,4-Dihydroxybutan-2-one 4-phosphate <=> 6,7-Dimethyl-8-(D-ribityl)lumazine + 2 H2O + Orthophosphate (R04457, EC 2.5.1.78). Catalysed by 6,7-dimethyl-8-ribityllumazine synthase: ribH (A0259_05720).
7. 6,7-Dimethyl-8-(D-ribityl)lumazine <=> Riboflavin. 2 6,7-Dimethyl-8-(D-ribityl)lumazine <=> Riboflavin + 5-Amino-6-(1-D-ribitylamino)uracil (R00066, EC 2.5.1.9). Catalysed by riboflavin synthase: A0259_12350.
8. Riboflavin <=> FMN. ATP + Riboflavin <=> ADP + FMN (R00549, EC 2.7.1.26). Catalysed by riboflavin kinase / FMN adenylyltransferase: A0259_03950.
9. FMN <=> FAD. ATP + FMN <=> Diphosphate + FAD (R00161, EC 2.7.7.2). Catalysed by riboflavin kinase / FMN adenylyltransferase: A0259_03950.

Menaquinone biosynthesis, chorismate (+ polyprenyl-PP) => menaquinol (module M00116, complete in this genome)
1. Chorismate <=> Isochorismate (R01717, EC 5.4.4.2). Catalysed by isochorismate synthase: A0259_06645; menaquinone-specific isochorismate synthase: A0259_15150.
2. Isochorismate <=> 2-Succinyl-5-enolpyruvyl-6-hydroxy-3-cyclohexene-1-carboxylate. Isochorismate + 2-Oxoglutarate <=> 2-Succinyl-5-enolpyruvyl-6-hydroxy-3-cyclohexene-1-carboxylate + CO2 (R08165, EC 2.2.1.9). Catalysed by 2-succinyl-5-enolpyruvyl-6-hydroxy-3-cyclohexene-1-carboxylate synthase: A0259_15145.
3. 2-Succinyl-5-enolpyruvyl-6-hydroxy-3-cyclohexene-1-carboxylate <=> (1R,6R)-6-Hydroxy-2-succinylcyclohexa-2,4-diene-1-carboxylate. 2-Succinyl-5-enolpyruvyl-6-hydroxy-3-cyclohexene-1-carboxylate <=> (1R,6R)-6-Hydroxy-2-succinylcyclohexa-2,4-diene-1-carboxylate + Pyruvate (R08166, EC 4.2.99.20). Catalysed by 2-succinyl-6-hydroxy-2,4-cyclohexadiene-1-carboxylate synthase: A0259_15140.
4. (1R,6R)-6-Hydroxy-2-succinylcyclohexa-2,4-diene-1-carboxylate <=> 2-Succinylbenzoate. 2-Succinylbenzoate + H2O <=> (1R,6R)-6-Hydroxy-2-succinylcyclohexa-2,4-diene-1-carboxylate (R04031, EC 4.2.1.113). Catalysed by o-succinylbenzoate synthase: A0259_15130.
5. 2-Succinylbenzoate <=> 2-Succinylbenzoyl-CoA. ATP + 2-Succinylbenzoate + CoA <=> AMP + Diphosphate + 2-Succinylbenzoyl-CoA (R04030, EC 6.2.1.26). Catalysed by o-succinylbenzoate---CoA ligase: A0259_15125.
6. 2-Succinylbenzoyl-CoA <=> 1,4-Dihydroxy-2-naphthoyl-CoA. 2-Succinylbenzoyl-CoA <=> 1,4-Dihydroxy-2-naphthoyl-CoA + H2O (R07263, EC 4.1.3.36). Catalysed by naphthoate synthase: A0259_15135.
7. 1,4-Dihydroxy-2-naphthoyl-CoA <=> 1,4-Dihydroxy-2-naphthoate. 1,4-Dihydroxy-2-naphthoyl-CoA + H2O <=> 1,4-Dihydroxy-2-naphthoate + CoA (R07262, EC 3.1.2.28). Catalysed by 1,4-dihydroxy-2-naphthoyl-CoA hydrolase: A0259_12470.
8. 1,4-Dihydroxy-2-naphthoate + all-trans-Polyprenyl diphosphate <=> Demethylmenaquinol. all-trans-Polyprenyl diphosphate + 1,4-Dihydroxy-2-naphthoate <=> Demethylmenaquinol + Diphosphate + CO2 (R10757, EC 2.5.1.74). Catalysed by 1,4-dihydroxy-2-naphthoate polyprenyltransferase: A0259_01225.
9. Demethylmenaquinol <=> Menaquinol. Demethylmenaquinol + S-Adenosyl-L-methionine <=> Menaquinol + S-Adenosyl-L-homocysteine (R09736, EC 2.1.1.163). Catalysed by demethylmenaquinone methyltransferase / 2-methoxy-6-polyprenyl-1,4-benzoquinol methylase: ubiE (A0259_00720).

Ubiquinone biosynthesis, prokaryotes, chorismate (+ polyprenyl-PP) => ubiquinol (module M00117, complete in this genome)
1. Chorismate <=> 4-Hydroxybenzoate. 4-Hydroxybenzoate + Pyruvate <=> Chorismate (R01302, EC 4.1.3.40). Catalysed by chorismate lyase: ubiC (A0259_01805).
2. 4-Hydroxybenzoate + all-trans-Polyprenyl diphosphate <=> 4-Hydroxy-3-polyprenylbenzoate. all-trans-Polyprenyl diphosphate + 4-Hydroxybenzoate <=> 4-Hydroxy-3-polyprenylbenzoate + Diphosphate (R05000, EC 2.5.1.39). Catalysed by 4-hydroxybenzoate polyprenyltransferase: ubiA (A0259_01810).
3. 4-Hydroxy-3-polyprenylbenzoate <=> 2-Polyprenylphenol. 2-Polyprenylphenol + CO2 <=> 4-Hydroxy-3-polyprenylbenzoate (R04985, EC 4.1.1.98). Catalysed by 4-hydroxy-3-polyprenylbenzoate decarboxylase: A0259_00760; flavin prenyltransferase: A0259_15375.
4. 2-Polyprenylphenol <=> 2-Polyprenyl-6-hydroxyphenol. 2-Polyprenylphenol + NADPH + H+ + Oxygen <=> 2-Polyprenyl-6-hydroxyphenol + NADP+ + H2O (R08768, EC 1.14.13.240). Catalysed by 2-polyprenylphenol 6-hydroxylase: A0259_18095.
5. 2-Polyprenyl-6-hydroxyphenol <=> 2-Polyprenyl-6-methoxyphenol. 2-Polyprenyl-6-hydroxyphenol + S-Adenosyl-L-methionine <=> 2-Polyprenyl-6-methoxyphenol + S-Adenosyl-L-homocysteine (R08769, EC 2.1.1.222). Catalysed by 2-polyprenyl-6-hydroxyphenyl methylase / 3-demethylubiquinone-9 3-methyltransferase: A0259_14975.
